A KEGG organism pathway
Organism: Acinetobacter nosocomialis (Prokaryotes > Bacteria > other Gammaproteobacteria > Acinetobacter) (part 6 of 8)
Derived from the reference map by orthology, which does not show that the pathway is active here.

Further reactions
  2-[(L-Alanin-3-ylcarbamoyl)methyl]-3-(2-aminoethylcarbamoyl)-2-hydroxypropanoate <=> Staphyloferrin B. ATP + 2-[(L-Alanin-3-ylcarbamoyl)methyl]-3-(2-aminoethylcarbamoyl)-2-hydroxypropanoate + 2-Oxoglutarate <=> AMP + Diphosphate + Staphyloferrin B (R12312, EC 6.3.2.56). Catalysed by staphyloferrin B/achromobactin synthase: RR32_07475.
  Thiamin monophosphate <=> Thiamine. Thiamin monophosphate + H2O <=> Thiamine + Orthophosphate (R02135, EC 3.1.3.1, 3.1.3.100). Catalysed by alkaline phosphatase: RR32_18415; ribosome biogenesis GTPase / thiamine phosphate phosphatase: RR32_15490.
  L-Threonine <=> 2-Oxobutanoate. L-Threonine <=> 2-Oxobutanoate + Ammonia (R00996, EC 4.3.1.19). Catalysed by threonine dehydratase: RR32_03435, RR32_08275.
  S-Adenosyl-L-homocysteine <=> S-Ribosyl-L-homocysteine. S-Adenosyl-L-homocysteine + H2O <=> S-Ribosyl-L-homocysteine + Adenine (R00194, EC 3.2.2.9). Catalysed by adenosylhomocysteine nucleosidase: RR32_14285, RR32_17925.
  7,8-Dihydroneopterin 3'-triphosphate <=> 6-Pyruvoyltetrahydropterin. 7,8-Dihydroneopterin 3'-triphosphate <=> 6-Pyruvoyltetrahydropterin + Triphosphate (R04286, EC 4.2.3.12). Catalysed by 6-pyruvoyltetrahydropterin/6-carboxytetrahydropterin synthase: RR32_10055.
  Ammonia <=> L-Glutamine. ATP + L-Glutamate + Ammonia <=> ADP + Orthophosphate + L-Glutamine (R00253, EC 6.3.1.2). Catalysed by glutamine synthetase: glnA (RR32_05655).
  Very-long-chain acyl-CoA <=> Very-long-chain alpha-carboxyacyl-CoA. ATP + Very-long-chain acyl-CoA + HCO3- <=> ADP + Orthophosphate + Very-long-chain alpha-carboxyacyl-CoA (R13256, EC 6.4.1.-). Catalysed by acetyl-CoA/propionyl-CoA/long-chain acyl-CoA carboxylase, biotin carboxylase, biotin carboxyl carrier protein: RR32_11700.
  (2R)-3-Sulfolactate <=> 3-Sulfopyruvate. (2R)-3-Sulfolactate + NAD+ <=> 3-Sulfopyruvate + NADH + H+ (R07136, EC 1.1.1.37). Catalysed by malate dehydrogenase: RR32_02485.
  L-Aspartate 4-semialdehyde <=> L-2,4-Diaminobutanoate. L-Glutamate + L-Aspartate 4-semialdehyde <=> 2-Oxoglutarate + L-2,4-Diaminobutanoate (R06977, EC 2.6.1.76). Catalysed by diaminobutyrate-2-oxoglutarate transaminase: RR32_05355.
  Propanoyl-CoA <=> Propenoyl-CoA. Electron-transferring flavoprotein + Propanoyl-CoA <=> Reduced electron-transferring flavoprotein + Propenoyl-CoA (R04432, EC 1.3.8.1). Catalysed by butyryl-CoA dehydrogenase: RR32_17500.
  3-Oxopropanoate <=> Acetyl-CoA. 3-Oxopropanoate + CoA + NAD+ <=> Acetyl-CoA + CO2 + NADH + H+ (R00705, EC 1.2.1.18, 1.2.1.27). Catalysed by malonate-semialdehyde dehydrogenase (acetylating) / methylmalonate-semialdehyde dehydrogenase: RR32_06485, RR32_17515.
  3-Oxopropanoate <=> Acetyl-CoA. 3-Oxopropanoate + CoA + NADP+ <=> Acetyl-CoA + CO2 + NADPH + H+ (R00706, EC 1.2.1.18). Catalysed by malonate-semialdehyde dehydrogenase (acetylating) / methylmalonate-semialdehyde dehydrogenase: RR32_06485, RR32_17515.
  Reduced FMN <=> FMN. Reduced FMN + NAD+ <=> FMN + NADH + H+ (R05705, EC 1.5.1.36). Catalysed by 4-hydroxyphenylacetate 3-hydroxylase, reductase component: RR32_08565.
  5-Carboxymethyl-2-hydroxymuconate <=> 5-Carboxy-2-oxohept-3-enedioate (R04379, EC 5.3.3.10). Catalysed by 5-carboxymethyl-2-hydroxymuconate isomerase: RR32_07360.
  Acetoacetate <=> (R)-3-Hydroxybutanoate. (R)-3-Hydroxybutanoate + NAD+ <=> Acetoacetate + NADH + H+ (R01361, EC 1.1.1.30). Catalysed by 3-hydroxybutyrate dehydrogenase: RR32_09285.
  1-Dephospho-KDO2-lipid A <=> 1-PEtN-KDO2-lipid A. Phosphatidylethanolamine + 1-Dephospho-KDO2-lipid A <=> Diacylglycerol + 1-PEtN-KDO2-lipid A (R12202, EC 2.7.8.43). Catalysed by lipid A ethanolaminephosphotransferase: RR32_03735.
  GTP <=> (8S)-3',8-Cyclo-7,8-dihydroguanosine 5'-triphosphate. GTP + S-Adenosyl-L-methionine + Reduced acceptor <=> (8S)-3',8-Cyclo-7,8-dihydroguanosine 5'-triphosphate + 5'-Deoxyadenosine + L-Methionine + Acceptor (R09394, EC 4.1.99.22). Catalysed by GTP 3',8-cyclase: RR32_07810.
  Precursor Z <=> Molybdopterin. Precursor Z + 2 Thiocarboxy-[sulfur-carrier protein] <=> Molybdopterin + 2 Sulfur-carrier protein (R09395, EC 2.8.1.12). Catalysed by molybdopterin synthase catalytic subunit: RR32_07820.
  Adenylated molybdopterin <=> Molybdoenzyme molybdenum cofactor. Adenylated molybdopterin + Molybdate <=> Molybdoenzyme molybdenum cofactor + AMP + H2O (R09735, EC 2.10.1.1). Catalysed by molybdopterin molybdotransferase: RR32_07830.
  Uracil <=> (Z)-3-Ureidoacrylate peracid. Uracil + Reduced FMN + Oxygen <=> (Z)-3-Ureidoacrylate peracid + FMN (R09936, EC 1.14.99.46). Catalysed by flavin reductase: RR32_14640.
  L-Serine <=> Pyruvate. L-Serine <=> Pyruvate + Ammonia (R00220, EC 4.3.1.17, 4.3.1.19). Catalysed by L-serine dehydratase: RR32_11390; threonine dehydratase: RR32_03435, RR32_08275.
  8-Amino-7-(carboxyamino)nonanoate <=> Dethiobiotin. 8-Amino-7-(carboxyamino)nonanoate + ATP <=> Dethiobiotin + ADP + Orthophosphate (R12934, EC 6.3.3.3). Catalysed by dethiobiotin synthetase: RR32_14150.
  1D-myo-Inositol 3-phosphate <=> myo-Inositol. 1D-myo-Inositol 3-phosphate + H2O <=> myo-Inositol + Orthophosphate (R01187, EC 3.1.3.25). Catalysed by myo-inositol-1(or 4)-monophosphatase: RR32_02055.
  (S)-Malate <=> Pyruvate + CO2. (S)-Malate + NADP+ <=> Pyruvate + CO2 + NADPH + H+ (R00216, EC 1.1.1.40). Catalysed by malate dehydrogenase (oxaloacetate-decarboxylating)(NADP+): RR32_05720.
  Dihydrolipoylprotein <=> Lipoylprotein. Dihydrolipoylprotein + NAD+ <=> Lipoylprotein + NADH + H+ (R03815, EC 1.8.1.4). Catalysed by dihydrolipoyl dehydrogenase: RR32_02730, RR32_03975, RR32_09490.
  sn-Glycerol 3-phosphate <=> 1-Acyl-sn-glycerol 3-phosphate. sn-Glycerol 3-phosphate + Acyl-CoA <=> 1-Acyl-sn-glycerol 3-phosphate + CoA (R00851, EC 2.3.1.15). Catalysed by glycerol-3-phosphate O-acyltransferase: RR32_02130.
  1,2-Diacyl-sn-glycerol <=> Triacylglycerol. Triacylglycerol + CoA <=> 1,2-Diacyl-sn-glycerol + Acyl-CoA (R02251, EC 2.3.1.20). Catalysed by wax synthase / diacylglycerol O-acyltransferase: RR32_03515.
  (S)-1-Pyrroline-5-carboxylate <=> L-Proline. L-Proline + NAD+ <=> (S)-1-Pyrroline-5-carboxylate + NADH + H+ (R01248, EC 1.5.1.2). Catalysed by pyrroline-5-carboxylate reductase: RR32_12155, RR32_15010.
  Prephenate <=> 3-(4-Hydroxyphenyl)pyruvate. Prephenate + NAD+ <=> 3-(4-Hydroxyphenyl)pyruvate + CO2 + NADH + H+ (R01728, EC 1.3.1.12). Catalysed by cyclohexadieny/prephenate dehydrogenase / 3-phosphoshikimate 1-carboxyvinyltransferase: RR32_06240.
  L-Ornithine <=> D-Ornithine (R00672, EC 5.1.1.10). Catalysed by amino-acid racemase: RR32_06775.
  L-Arogenate <=> L-Phenylalanine. L-Arogenate <=> L-Phenylalanine + H2O + CO2 (R00691, EC 4.2.1.51). Catalysed by chorismate mutase / prephenate dehydratase: RR32_06235.
  D-Glucose 1-phosphate <=> D-Glucose 6-phosphate (R08639, EC 5.4.2.2). Catalysed by phosphomannomutase / phosphoglucomutase: RR32_13775.
  UDP-N-acetyl-alpha-D-glucosamine <=> UDP-N-acetyl-D-mannosamine (R00420, EC 5.1.3.14). Catalysed by UDP-N-acetylglucosamine 2-epimerase (non-hydrolysing): RR32_05175.
  Hexadecanoic acid <=> Palmitoyl-CoA. ATP + Hexadecanoic acid + CoA <=> AMP + Palmitoyl-CoA + Diphosphate (R01280, EC 6.2.1.3). Catalysed by long-chain-fatty-acid---CoA ligase: RR32_17015.
  Ubiquinone + NADH + H+ => Ubiquinol + NAD+. Ubiquinone + NADH + H+ + 4 H+ <=> Ubiquinol + NAD+ + 4 H+ (R11945, EC 7.1.1.2). Catalysed by NADH-quinone oxidoreductase subunit A: RR32_14450; NADH-quinone oxidoreductase subunit B: RR32_14445; NADH-quinone oxidoreductase subunit E: RR32_14435; NADH-quinone oxidoreductase subunit F: RR32_14430; NADH-quinone oxidoreductase subunit G: RR32_14425; NADH-quinone oxidoreductase subunit H: RR32_14420; NADH-quinone oxidoreductase subunit I: RR32_14415; NADH-quinone oxidoreductase subunit J: RR32_14410; NADH-quinone oxidoreductase subunit K: RR32_14405; NADH-quinone oxidoreductase subunit L: RR32_14400; NADH-quinone oxidoreductase subunit M: RR32_14395; NADH-quinone oxidoreductase subunit N: RR32_14390; NADH-quinone oxidoreductase subunit C/D: RR32_14440.
  D-Ribose 5-phosphate <=> 5-Phospho-alpha-D-ribose 1-diphosphate. ATP + D-Ribose 5-phosphate <=> AMP + 5-Phospho-alpha-D-ribose 1-diphosphate (R01049, EC 2.7.6.1). Catalysed by ribose-phosphate pyrophosphokinase: RR32_08880, RR32_14050.
  2-Oxoadipate <=> Glutaryl-CoA. 2-Oxoadipate + CoA + NAD+ <=> Glutaryl-CoA + CO2 + NADH + H+ (R01933, EC 1.2.1.-). Catalysed by dihydrolipoyl dehydrogenase: RR32_02730, RR32_03975, RR32_09490; 2-oxoglutarate dehydrogenase E2 component (dihydrolipoamide succinyltransferase): RR32_03970.
  3-Dehydroshikimate <=> 3,4-Dihydroxybenzoate. 3-Dehydroshikimate <=> 3,4-Dihydroxybenzoate + H2O (R01627, EC 4.2.1.118). Catalysed by 3-dehydroshikimate dehydratase: RR32_08445.
  Malonyl-[acyl-carrier protein] + Hexadecanoyl-[acp] <=> 3-Oxostearoyl-[acp]. Hexadecanoyl-[acp] + Malonyl-[acyl-carrier protein] <=> 3-Oxostearoyl-[acp] + Acyl-carrier protein + CO2 (R07762, EC 2.3.1.41). Catalysed by 3-oxoacyl-[acyl-carrier-protein] synthase I: RR32_13890, RR32_17625.
  3-Oxostearoyl-[acp] <=> (3R)-3-Hydroxyoctadecanoyl-[acyl-carrier protein]. 3-Oxostearoyl-[acp] + NADPH + H+ <=> (3R)-3-Hydroxyoctadecanoyl-[acyl-carrier protein] + NADP+ (R07763, EC 1.1.1.100). Catalysed by 3-oxoacyl-[acyl-carrier protein] reductase: fabG, RR32_08555, RR32_10870, RR32_11895, RR32_14105.
  (3R)-3-Hydroxyoctadecanoyl-[acyl-carrier protein] <=> (2E)-Octadecenoyl-[acp]. (3R)-3-Hydroxyoctadecanoyl-[acyl-carrier protein] <=> (2E)-Octadecenoyl-[acp] + H2O (R07764, EC 2.3.1.-, 4.2.1.-). Catalysed by 3-hydroxyacyl-[acyl-carrier-protein] dehydratase: RR32_07985.
  (2E)-Octadecenoyl-[acp] <=> Octadecanoyl-[acyl-carrier protein]. (2E)-Octadecenoyl-[acp] + NADH + H+ <=> Octadecanoyl-[acyl-carrier protein] + NAD+ (R07765, EC 1.3.1.9). Catalysed by enoyl-[acyl-carrier protein] reductase I: RR32_15475.
  Retinol <=> Retinal. Retinol + NAD+ <=> Retinal + NADH + H+ (R02124, EC 1.1.1.1). Catalysed by alcohol dehydrogenase: RR32_03890, RR32_07655; S-(hydroxymethyl)glutathione dehydrogenase / alcohol dehydrogenase: RR32_09050, RR32_18300.
  CoA <=> Acyl-carrier protein. CoA + Apo-[acyl-carrier protein] <=> Adenosine 3',5'-bisphosphate + Acyl-carrier protein (R01625, EC 2.7.8.7, 2.7.8.-). Catalysed by enterobactin synthetase component D / holo-[acyl-carrier protein] synthase: RR32_09190; 4'-phosphopantetheinyl transferase: RR32_15510, RR32_17415.
  Pantetheine 4'-phosphate <=> Dephospho-CoA. Dephospho-CoA + H2O <=> Pantetheine 4'-phosphate + AMP (R03036, EC 3.6.1.9). Catalysed by nucleoside triphosphate diphosphatase: RR32_15155.
  Acetoacetyl-CoA <=> Acetoacetate. Succinyl-CoA + Acetoacetate <=> Succinate + Acetoacetyl-CoA (R00410, EC 2.8.3.5). Catalysed by 3-oxoacid CoA-transferase subunit A: RR32_09340; 3-oxoacid CoA-transferase subunit B: RR32_09345.
  Acetoacetyl-CoA <=> (S)-3-Hydroxybutanoyl-CoA. (S)-3-Hydroxybutanoyl-CoA + NADP+ <=> Acetoacetyl-CoA + NADPH + H+ (R01976, EC 1.1.1.157). Catalysed by 3-hydroxybutyryl-CoA dehydrogenase: RR32_11150, RR32_11345.
  (S)-3-Hydroxybutanoyl-CoA <=> (R)-3-Hydroxybutanoyl-CoA (R03276, EC 5.1.2.3). Catalysed by 3-hydroxyacyl-CoA dehydrogenase / enoyl-CoA hydratase / 3-hydroxybutyryl-CoA epimerase: RR32_03115; 3-hydroxyacyl-CoA dehydrogenase / enoyl-CoA hydratase / 3-hydroxybutyryl-CoA epimerase / enoyl-CoA isomerase: fadB.
  (R)-3-Hydroxybutanoyl-CoA <=> Poly-beta-hydroxybutyrate. n (R)-3-Hydroxybutanoyl-CoA <=> Poly-beta-hydroxybutyrate + n CoA (R04254, EC 2.3.1.304). Catalysed by poly[(R)-3-hydroxyalkanoate] polymerase subunit PhaC: RR32_06545.
  3-Oxopropanoate <=> beta-Alanine. L-Alanine + 3-Oxopropanoate <=> Pyruvate + beta-Alanine (R00907, EC 2.6.1.18). Catalysed by beta-alanine--pyruvate transaminase: RR32_06480.
  3-Oxopropanoate <=> beta-Alanine. beta-Alanine + 2-Oxoglutarate <=> 3-Oxopropanoate + L-Glutamate (R00908, EC 2.6.1.19). Catalysed by 4-aminobutyrate aminotransferase: RR32_01030.
  Propanoyl-CoA <=> Propanoyl phosphate. Propanoyl-CoA + Orthophosphate <=> Propanoyl phosphate + CoA (R00921, EC 2.3.1.8). Catalysed by phosphate acetyltransferase: RR32_15630.
  Propanoyl-CoA <=> 2-Methylacetoacetyl-CoA. Propanoyl-CoA + Acetyl-CoA <=> CoA + 2-Methylacetoacetyl-CoA (R00927, EC 2.3.1.16). Catalysed by acetyl-CoA acyltransferase: fadA.
  Fumarate <=> L-Aspartate. L-Aspartate <=> Fumarate + Ammonia (R00490, EC 4.3.1.1). Catalysed by aspartate ammonia-lyase: aspA (RR32_09380).
  L-Glutamate <=> L-Glutamine. L-Glutamine + H2O <=> L-Glutamate + Ammonia (R00256, EC 3.5.1.2, 3.5.1.38, 6.3.5.5). Catalysed by glutaminase: RR32_13325; carbamoyl-phosphate synthase large subunit: carB; carbamoyl-phosphate synthase small subunit: RR32_04070; glutamin-(asparagin-)ase: RR32_10605.
  L-Glutamate <=> D-Glutamate (R00260, EC 5.1.1.3). Catalysed by glutamate racemase: RR32_00415, RR32_16165.
  2-Oxoglutarate <=> L-Glutamate. 2 L-Glutamate + NADP+ <=> L-Glutamine + 2-Oxoglutarate + NADPH + H+ (R00114, EC 1.4.1.13). Catalysed by glutamate synthase (NADPH) large chain: gltB; glutamate synthase (NADPH) small chain: RR32_01650.
  L-Glutamate <=> (S)-1-Pyrroline-5-carboxylate. (S)-1-Pyrroline-5-carboxylate + NAD+ + 2 H2O <=> L-Glutamate + NADH + H+ (R00707, EC 1.2.1.88). Catalysed by RHH-type transcriptional regulator, proline utilization regulon repressor / proline dehydrogenase / delta 1-pyrroline-5-carboxylate dehydrogenase: putA.
  2-Oxoglutarate <=> L-Glutamate. L-Glutamate + NAD+ + H2O <=> 2-Oxoglutarate + Ammonia + NADH + H+ (R00243, EC 1.4.1.3). Catalysed by glutamate dehydrogenase (NAD(P)+): RR32_01910.
  Glyoxylate <=> Glycolate. Glycolate + NADP+ <=> Glyoxylate + NADPH + H+ (R00465, EC 1.1.1.79). Catalysed by glyoxylate/hydroxypyruvate/2-ketogluconate reductase: RR32_06385.
  (4R)-4-Hydroxy-2-oxoglutarate <=> L-erythro-4-Hydroxyglutamate. L-erythro-4-Hydroxyglutamate + 2-Oxoglutarate <=> (4R)-4-Hydroxy-2-oxoglutarate + L-Glutamate (R05052, EC 2.6.1.1). Catalysed by aspartate aminotransferase: RR32_05085.
  L-erythro-4-Hydroxyglutamate <=> L-1-Pyrroline-3-hydroxy-5-carboxylate. L-1-Pyrroline-3-hydroxy-5-carboxylate + NAD+ + 2 H2O <=> L-erythro-4-Hydroxyglutamate + NADH + H+ (R04444, EC 1.2.1.88). Catalysed by RHH-type transcriptional regulator, proline utilization regulon repressor / proline dehydrogenase / delta 1-pyrroline-5-carboxylate dehydrogenase: putA.
  L-erythro-4-Hydroxyglutamate <=> L-1-Pyrroline-3-hydroxy-5-carboxylate. L-1-Pyrroline-3-hydroxy-5-carboxylate + NADP+ + 2 H2O <=> L-erythro-4-Hydroxyglutamate + NADPH + H+ (R04445, EC 1.2.1.88). Catalysed by RHH-type transcriptional regulator, proline utilization regulon repressor / proline dehydrogenase / delta 1-pyrroline-5-carboxylate dehydrogenase: putA.
  L-erythro-4-Hydroxyglutamate <=> L-4-Hydroxyglutamate semialdehyde. L-erythro-4-Hydroxyglutamate + NADH + H+ <=> L-4-Hydroxyglutamate semialdehyde + NAD+ + H2O (R05051, EC 1.2.1.88). Catalysed by RHH-type transcriptional regulator, proline utilization regulon repressor / proline dehydrogenase / delta 1-pyrroline-5-carboxylate dehydrogenase: putA.
  Hydroxypyruvate <=> 2-Hydroxy-3-oxopropanoate (R01394, EC 5.3.1.22). Catalysed by hydroxypyruvate isomerase: RR32_15200.
  Pyruvate <=> (S)-Lactate. (S)-Lactate + 2 Ferricytochrome c <=> Pyruvate + 2 Ferrocytochrome c + 2 H+ (R00196, EC 1.1.2.3). Catalysed by L-lactate dehydrogenase (cytochrome): lldD (RR32_17680).
  Acetate <=> Acetyl adenylate. ATP + Acetate <=> Diphosphate + Acetyl adenylate (R00316, EC 6.2.1.1). Catalysed by acetyl-CoA synthetase: RR32_00880, RR32_07110, RR32_17505.
  Acetyl adenylate <=> Acetyl-CoA. Acetyl adenylate + CoA <=> AMP + Acetyl-CoA (R00236, EC 6.2.1.1). Catalysed by acetyl-CoA synthetase: RR32_00880, RR32_07110, RR32_17505.
  Acetaldehyde <=> Acetate. Acetaldehyde + NADP+ + H2O <=> Acetate + NADPH + H+ (R00711, EC 1.2.1.-). Catalysed by aldehyde dehydrogenase: RR32_07335.
  Acetaldehyde <=> Phosphonoacetaldehyde. Phosphonoacetaldehyde + H2O <=> Acetaldehyde + Orthophosphate (R00747, EC 3.11.1.1). Catalysed by phosphonoacetaldehyde hydrolase: RR32_11205.
  (R)-Lactate <=> Methylglyoxal. (R)-Lactate <=> Methylglyoxal + H2O (R09796, EC 4.2.1.130). Catalysed by D-lactate dehydratase / protein deglycase: RR32_03570.
  Pyruvate <=> Acetyl-CoA. Pyruvate + CoA + NAD+ <=> Acetyl-CoA + CO2 + NADH + H+ (R00209, EC 1.2.1.104). Catalysed by pyruvate dehydrogenase E1 component: aceE (RR32_00785); dihydrolipoyl dehydrogenase: RR32_02730, RR32_03975, RR32_09490; pyruvate dehydrogenase E2 component (dihydrolipoyllysine-residue acetyltransferase): RR32_00790, RR32_09495.
  Pyruvate <=> (R)-Lactate. (R)-Lactate + NAD+ <=> Pyruvate + NADH + H+ (R00704, EC 1.1.1.28). Catalysed by D-lactate dehydrogenase (quinone): RR32_17675.
  Pyruvate <=> L-Cysteine. L-Cysteine + H2O <=> Hydrogen sulfide + Pyruvate + Ammonia (R00782, EC 4.4.1.13). Catalysed by cysteine-S-conjugate beta-lyase: RR32_02170, RR32_11875.
  L-Cystine <=> Thiocysteine. L-Cystine + H2O <=> Pyruvate + Ammonia + Thiocysteine (R02408, EC 4.4.1.13). Catalysed by cysteine-S-conjugate beta-lyase: RR32_02170, RR32_11875.
  L-Cysteate <=> 3-Sulfopyruvate. L-Cysteate + 2-Oxoglutarate <=> 3-Sulfopyruvate + L-Glutamate (R02433, EC 2.6.1.1). Catalysed by aspartate aminotransferase: RR32_05085.
  D-Alanine <=> D-Alanyl-D-alanine. ATP + 2 D-Alanine <=> ADP + Orthophosphate + D-Alanyl-D-alanine (R01150, EC 6.3.2.4). Catalysed by D-alanine-D-alanine ligase: RR32_00750.
  Pyruvate <=> Mercaptopyruvate. Mercaptopyruvate + Thioredoxin <=> Hydrogen sulfide + Pyruvate + Thioredoxin disulfide (R03105, EC 2.8.1.2). Catalysed by thiosulfate/3-mercaptopyruvate sulfurtransferase: RR32_00500.
  L-Cysteine <=> D-Cysteine (R00903, EC 5.1.1.10). Catalysed by amino-acid racemase: RR32_06775.
  Pyruvate <=> Acetate. Pyruvate + Ubiquinone + H2O <=> Acetate + Ubiquinol + CO2 (R03145, EC 1.2.5.1). Catalysed by pyruvate dehydrogenase (quinone): RR32_01410.
  3-Sulfinylpyruvate <=> 3-Sulfino-L-alanine. 3-Sulfino-L-alanine + 2-Oxoglutarate <=> 3-Sulfinylpyruvate + L-Glutamate (R02619, EC 2.6.1.1). Catalysed by aspartate aminotransferase: RR32_05085.
  3-Sulfino-L-alanine <=> Sulfur dioxide. 3-Sulfino-L-alanine <=> L-Alanine + Sulfur dioxide (R00863, EC 4.1.1.12). Catalysed by aspartate 4-decarboxylase: RR32_06650.
  L-Cysteine + [Enzyme]-cysteine <=> [Enzyme]-S-sulfanylcysteine. [Enzyme]-cysteine + L-Cysteine <=> [Enzyme]-S-sulfanylcysteine + L-Alanine (R07460, EC 2.8.1.7). Catalysed by cysteine desulfurase: RR32_09830.
  Pyruvate <=> (R)-Lactate. (R)-Lactate + Quinone <=> Pyruvate + Hydroquinone (R11591, EC 1.1.5.12). Catalysed by D-lactate dehydrogenase (quinone): RR32_17675.
  Mercaptopyruvate <=> L-Cysteine. L-Cysteine + 2-Oxoglutarate <=> Mercaptopyruvate + Glutamate (R00896, EC 2.6.1.1). Catalysed by aspartate aminotransferase: RR32_05085.
  Methylglyoxal <=> Hydroxyacetone. Methylglyoxal + NADPH + H+ <=> Hydroxyacetone + NADP+ (R02528, EC 1.1.1.-). Catalysed by NADP-dependent alcohol dehydrogenase: RR32_18315.
  Oxaloacetate <=> L-Aspartate. L-Aspartate + H2O + Oxygen <=> Oxaloacetate + Ammonia + Hydrogen peroxide (R00357, EC 1.4.3.16). Catalysed by L-aspartate oxidase: RR32_04995.
  2-Oxoglutarate <=> Succinyl-CoA. 2-Oxoglutarate + CoA + NAD+ <=> Succinyl-CoA + CO2 + NADH + H+ (R08549, EC 1.2.1.105). Catalysed by 2-oxoglutarate dehydrogenase E1 component: RR32_03965; dihydrolipoyl dehydrogenase: RR32_02730, RR32_03975, RR32_09490; 2-oxoglutarate dehydrogenase E2 component (dihydrolipoamide succinyltransferase): RR32_03970.
  D-Glutamate <=> D-Glutamine. D-Glutamine + H2O <=> D-Glutamate + Ammonia (R01579, EC 3.5.1.2, 3.5.1.38). Catalysed by glutaminase: RR32_13325; glutamin-(asparagin-)ase: RR32_10605.
  L-Glutamine <=> D-Glutamine (R00579, EC 5.1.1.10). Catalysed by amino-acid racemase: RR32_06775.
  Long-chain acyl-[acyl-carrier protein] <=> 5'-Methylthioadenosine. Acyl-[acyl-carrier protein] + S-Adenosyl-L-methionine <=> Acyl-carrier protein + 5'-Methylthioadenosine + N-Acyl-L-homoserine lactone (R08940, EC 2.3.1.184). Catalysed by acyl homoserine lactone synthase: RR32_17480.
  2-Methylpropanoyl-CoA <=> 2-Methylprop-2-enoyl-CoA. 2-Methylpropanoyl-CoA + Acceptor <=> 2-Methylprop-2-enoyl-CoA + Reduced acceptor (R02661, EC 1.3.8.1, 1.3.8.7). Catalysed by butyryl-CoA dehydrogenase: RR32_17500; acyl-CoA dehydrogenase: RR32_02555, RR32_08490, RR32_09790, RR32_12630.
  2-Methylprop-2-enoyl-CoA <=> (S)-3-Hydroxyisobutyryl-CoA. 2-Methylprop-2-enoyl-CoA + H2O <=> (S)-3-Hydroxyisobutyryl-CoA (R04224, EC 4.2.1.17). Catalysed by enoyl-CoA hydratase: RR32_11140, RR32_11355, RR32_17495; 3-hydroxyacyl-CoA dehydrogenase / enoyl-CoA hydratase / 3-hydroxybutyryl-CoA epimerase: RR32_03115; 3-hydroxyacyl-CoA dehydrogenase / enoyl-CoA hydratase / 3-hydroxybutyryl-CoA epimerase / enoyl-CoA isomerase: fadB.
  (S)-3-Hydroxyisobutyrate <=> (S)-Methylmalonate semialdehyde. (S)-3-Hydroxyisobutyrate + NAD+ <=> (S)-Methylmalonate semialdehyde + NADH + H+ (R05066, EC 1.1.1.31). Catalysed by 3-hydroxyisobutyrate dehydrogenase: RR32_17510.
  (S)-Methylmalonate semialdehyde <=> Propanoyl-CoA. (S)-Methylmalonate semialdehyde + CoA + NAD+ <=> Propanoyl-CoA + CO2 + NADH + H+ (R00935, EC 1.2.1.27). Catalysed by malonate-semialdehyde dehydrogenase (acetylating) / methylmalonate-semialdehyde dehydrogenase: RR32_06485, RR32_17515.
  (S)-Methylmalonate semialdehyde <=> L-3-Aminoisobutanoate. L-Alanine + (S)-Methylmalonate semialdehyde <=> Pyruvate + L-3-Aminoisobutanoate (R04187, EC 2.6.1.18). Catalysed by beta-alanine--pyruvate transaminase: RR32_06480.
  (9Z,12Z,15Z)-Octadecatrienoic acid <=> Phosphatidylcholine. Phosphatidylcholine + H2O <=> 1-Acyl-sn-glycero-3-phosphocholine + (9Z,12Z,15Z)-Octadecatrienoic acid (R07859, EC 3.1.1.4). Catalysed by phospholipase A1/A2: RR32_08260.
  (9Z,12Z,15Z)-Octadecatrienoic acid <=> Phosphatidylcholine. Phosphatidylcholine + H2O <=> 2-Acyl-sn-glycero-3-phosphocholine + (9Z,12Z,15Z)-Octadecatrienoic acid (R07860, EC 3.1.1.32). Catalysed by phospholipase A1/A2: RR32_08260.
  D-Phenylalanine <=> Phenylpyruvate. D-Phenylalanine + H2O + Quinone <=> Phenylpyruvate + Ammonia + Hydroquinone (R01374, EC 1.4.5.1). Catalysed by D-amino-acid dehydrogenase: RR32_07895, RR32_17545.
  Phenylpyruvate <=> 2-Hydroxyphenylacetate. Phenylpyruvate + Oxygen <=> 2-Hydroxyphenylacetate + CO2 (R01372, EC 1.13.11.27). Catalysed by 4-hydroxyphenylpyruvate dioxygenase: RR32_00325.
  2-Phenylacetamide <=> Phenylacetic acid. 2-Phenylacetamide + H2O <=> Phenylacetic acid + Ammonia (R02540, EC 3.5.1.4). Catalysed by amidase: RR32_08525.
  Phenylacetic acid <=> Phenylacetaldehyde. Phenylacetaldehyde + NAD+ + H2O <=> Phenylacetic acid + NADH + H+ (R02536, EC 1.2.1.39). Catalysed by phenylacetaldehyde dehydrogenase: RR32_08595.
  L-Phenylalanine <=> 2-Phenylacetamide. L-Phenylalanine + Oxygen <=> 2-Phenylacetamide + CO2 (R00698, EC 1.11.1.21). Catalysed by catalase-peroxidase: RR32_16015.
  4-Hydroxyphenylacetaldehyde <=> 4-Hydroxyphenylacetate. 4-Hydroxyphenylacetaldehyde + NAD+ + H2O <=> 4-Hydroxyphenylacetate + NADH + H+ (R02695, EC 1.2.1.39). Catalysed by phenylacetaldehyde dehydrogenase: RR32_08595.
  4-Hydroxyphenylacetate <=> 3,4-Dihydroxyphenylacetate. 4-Hydroxyphenylacetate + Oxygen + NADH + H+ <=> 3,4-Dihydroxyphenylacetate + NAD+ + H2O (R02698, EC 1.14.14.9). Catalysed by 4-hydroxyphenylacetate 3-hydroxylase, reductase component: RR32_08565.
  Feruloyl-CoA <=> 4-Hydroxy-3-methoxyphenyl-beta-hydroxypropanoyl-CoA. Feruloyl-CoA + H2O <=> 4-Hydroxy-3-methoxyphenyl-beta-hydroxypropanoyl-CoA (R05772, EC 4.1.2.61). Catalysed by feruloyl-CoA hydratase/lyase: RR32_12615.
  4-Hydroxy-3-methoxyphenyl-beta-hydroxypropanoyl-CoA <=> 4-Hydroxy-3-methoxy-benzaldehyde. 4-Hydroxy-3-methoxyphenyl-beta-hydroxypropanoyl-CoA <=> 4-Hydroxy-3-methoxy-benzaldehyde + Acetyl-CoA (R05773, EC 4.1.2.61). Catalysed by feruloyl-CoA hydratase/lyase: RR32_12615.
  4-Hydroxy-3-methoxy-benzaldehyde <=> Vanillate. 4-Hydroxy-3-methoxy-benzaldehyde + NAD+ + H2O <=> Vanillate + NADH + H+ (R05699, EC 1.2.1.67). Catalysed by vanillin dehydrogenase: RR32_12620.
  Ferulate <=> Feruloyl-CoA. Ferulate + CoA + ATP <=> Feruloyl-CoA + Products of ATP breakdown (R05744, EC 6.2.1.34). Catalysed by trans-feruloyl-CoA synthase: RR32_12625.
  4-Coumaryl alcohol <=> p-Hydroxyphenyl lignin (R04007, EC 1.11.1.21). Catalysed by catalase-peroxidase: RR32_16015.
  Coniferyl alcohol <=> Guaiacyl lignin (R02596, EC 1.11.1.21). Catalysed by catalase-peroxidase: RR32_16015.
  Sinapyl alcohol <=> Syringyl lignin (R03919, EC 1.11.1.21). Catalysed by catalase-peroxidase: RR32_16015.
  Itaconate <=> Itaconyl-CoA. ATP + Itaconate + CoA <=> ADP + Orthophosphate + Itaconyl-CoA (R02404, EC 6.2.1.5). Catalysed by succinyl-CoA synthetase alpha subunit: RR32_03985; succinyl-CoA synthetase beta subunit: sucC.
  GTP <=> GMP. GTP + H2O <=> GMP + Diphosphate (R00426, EC 3.6.1.9). Catalysed by nucleoside triphosphate diphosphatase: RR32_15155.
  GTP <=> Guanosine 3'-diphosphate 5'-triphosphate. ATP + GTP <=> AMP + Guanosine 3'-diphosphate 5'-triphosphate (R00429, EC 2.7.6.5). Catalysed by GTP pyrophosphokinase: RR32_15165; GTP diphosphokinase / guanosine-3',5'-bis(diphosphate) 3'-diphosphatase: RR32_01710.
  Guanosine 3'-diphosphate 5'-triphosphate <=> Guanosine 3',5'-bis(diphosphate). Guanosine 3'-diphosphate 5'-triphosphate + H2O <=> Guanosine 3',5'-bis(diphosphate) + Orthophosphate (R03409, EC 3.6.1.11, 3.6.1.40). Catalysed by exopolyphosphatase / guanosine-5'-triphosphate,3'-diphosphate pyrophosphatase: RR32_15025.
  Guanosine 3',5'-bis(diphosphate) <=> GDP. Guanosine 3',5'-bis(diphosphate) + H2O <=> GDP + Diphosphate (R00336, EC 3.1.7.2). Catalysed by GTP diphosphokinase / guanosine-3',5'-bis(diphosphate) 3'-diphosphatase: RR32_01710.
  GTP <=> 3',5'-Cyclic GMP. GTP <=> 3',5'-Cyclic GMP + Diphosphate (R00434, EC 4.6.1.1). Catalysed by adenylate cyclase: RR32_09860.
  Guanine <=> GMP. GMP + Diphosphate <=> Guanine + 5-Phospho-alpha-D-ribose 1-diphosphate (R01229, EC 2.4.2.22, 2.4.2.8). Catalysed by hypoxanthine phosphoribosyltransferase: RR32_18110; xanthine phosphoribosyltransferase: RR32_02440.
  Xanthine <=> Xanthosine 5'-phosphate. Xanthosine 5'-phosphate + Diphosphate <=> Xanthine + 5-Phospho-alpha-D-ribose 1-diphosphate (R02142, EC 2.4.2.22, 2.4.2.8). Catalysed by hypoxanthine phosphoribosyltransferase: RR32_18110; xanthine phosphoribosyltransferase: RR32_02440.
  Xanthosine 5'-phosphate <=> Xanthosine. Xanthosine 5'-phosphate + H2O <=> Xanthosine + Orthophosphate (R02719, EC 3.1.3.5). Catalysed by 5'-nucleotidase: RR32_09130; 5'/3'-nucleotidase: RR32_05465.
  Xanthosine <=> Xanthine. Xanthosine + Orthophosphate <=> Xanthine + alpha-D-Ribose 1-phosphate (R02297, EC 2.4.2.1). Catalysed by purine/pyrimidine-nucleoside phosphorylase: RR32_11890, RR32_16460.
  dGTP <=> dGMP. dGTP + H2O <=> dGMP + Diphosphate (R01855, EC 3.6.1.-). Catalysed by XTP/dITP diphosphohydrolase: RR32_15695.
  dGTP <=> Deoxyguanosine. dGTP + H2O <=> Deoxyguanosine + Triphosphate (R01856, EC 3.1.5.1). Catalysed by dGTPase: RR32_04855.
  Deoxyguanosine <=> dGMP. dGMP + H2O <=> Deoxyguanosine + Orthophosphate (R01968, EC 3.1.3.5). Catalysed by 5'-nucleotidase: RR32_09130; 5'/3'-nucleotidase: RR32_05465.
  Dihydrofolate <=> Folate. Dihydrofolate + NAD+ <=> Folate + NADH + H+ (R02235, EC 1.5.1.3). Catalysed by dihydrofolate reductase: RR32_15755.
  Folate <=> Tetrahydrofolate. Tetrahydrofolate + 2 NAD+ <=> Folate + 2 NADH + 2 H+ (R00937, EC 1.5.1.3). Catalysed by dihydrofolate reductase: RR32_15755.
  Tetrahydrofolate <=> 10-Formyltetrahydrofolate. 10-Formyltetrahydrofolate + H2O <=> Formate + Tetrahydrofolate (R00944, EC 3.5.1.10). Catalysed by formyltetrahydrofolate deformylase: RR32_15790.
  Folinic acid <=> 5,10-Methenyltetrahydrofolate. ATP + Folinic acid + H+ <=> ADP + Orthophosphate + 5,10-Methenyltetrahydrofolate (R02301, EC 6.3.3.2). Catalysed by 5-formyltetrahydrofolate cyclo-ligase: RR32_12955.

This pathway is Metabolic pathways - Acinetobacter nosocomialis.
KEGG pathway ano01100
